Biosynthesis of secondary metabolites - Klebsiella michiganensis KCTC 1686 (part 1 of 3)
KEGG pathway kox01110
Organism: Klebsiella michiganensis KCTC 1686 (Prokaryotes > Bacteria > Enterobacteria > Klebsiella)
Projected from a reference pathway through KEGG orthologs, so not all of it need apply to this organism.
Class: Pathway map

## Heme biosynthesis, plants and bacteria, glutamate => heme (module M00121, complete in this genome)
1. L-Glutamate <=> L-Glutamyl-tRNA(Glu). tRNA(Glu) + L-Glutamate + ATP <=> L-Glutamyl-tRNA(Glu) + Diphosphate + AMP (R05578, EC 6.1.1.17). Catalysed by glutamyl-tRNA synthetase: gltX (KOX_26785).
2. L-Glutamyl-tRNA(Glu) <=> (S)-4-Amino-5-oxopentanoate. L-Glutamyl-tRNA(Glu) + NADPH + H+ <=> (S)-4-Amino-5-oxopentanoate + tRNA(Glu) + NADP+ (R04109, EC 1.2.1.70). Catalysed by glutamyl-tRNA reductase: hemA (KOX_23190).
3. (S)-4-Amino-5-oxopentanoate <=> 5-Aminolevulinate. 5-Aminolevulinate <=> (S)-4-Amino-5-oxopentanoate (R02272, EC 5.4.3.8). Catalysed by glutamate-1-semialdehyde 2,1-aminomutase: KOX_11370.
4. 5-Aminolevulinate <=> Porphobilinogen. 2 5-Aminolevulinate <=> Porphobilinogen + 2 H2O (R00036, EC 4.2.1.24). Catalysed by porphobilinogen synthase: KOX_12315.
5. Porphobilinogen <=> Hydroxymethylbilane. 4 Porphobilinogen + H2O <=> Hydroxymethylbilane + 4 Ammonia (R00084, EC 2.5.1.61). Catalysed by hydroxymethylbilane synthase: hemC (KOX_07625).
6. Hydroxymethylbilane <=> Uroporphyrinogen III. Hydroxymethylbilane <=> Uroporphyrinogen III + H2O (R03165, EC 4.2.1.75). Catalysed by uroporphyrinogen-III synthase: hemD (KOX_07620).
7. Uroporphyrinogen III <=> Coproporphyrinogen III. Uroporphyrinogen III <=> Coproporphyrinogen III + 4 CO2 (R03197, EC 4.1.1.37). Catalysed by uroporphyrinogen decarboxylase: hemE (KOX_07980).
8. Coproporphyrinogen III <=> Protoporphyrinogen IX. Coproporphyrinogen III + Oxygen <=> Protoporphyrinogen IX + 2 CO2 + 2 H2O (R03220, EC 1.3.3.3). Catalysed by coproporphyrinogen III oxidase: KOX_26935. Alternatively: Coproporphyrinogen III + 2 S-Adenosyl-L-methionine <=> Protoporphyrinogen IX + 2 CO2 + 2 L-Methionine + 2 5'-Deoxyadenosine (R06895, EC 1.3.98.3). Catalysed by oxygen-independent coproporphyrinogen III oxidase: KOX_06875.
9. Protoporphyrinogen IX <=> Protoporphyrin. Protoporphyrinogen IX + 3 Quinone <=> Protoporphyrin + 3 Hydroquinone (R09489, EC 1.3.5.3). Catalysed by menaquinone-dependent protoporphyrinogen oxidase: hemG (KOX_07855).
10. Protoporphyrin <=> Heme. Protoporphyrin + Fe2+ <=> Heme + 2 H+ (R00310, EC 4.98.1.1). Catalysed by protoporphyrin/coproporphyrin ferrochelatase: hemH (KOX_13055).

## Valine/isoleucine biosynthesis, pyruvate => valine / 2-oxobutanoate => isoleucine (module M00019, complete in this genome)
1. Pyruvate <=> (S)-2-Acetolactate. (S)-2-Acetolactate + CO2 <=> 2 Pyruvate (R00226, EC 2.2.1.6). Catalysed by acetolactate synthase I/II/III large subunit: KOX_06430, KOX_07445, KOX_10865, KOX_22370; acetolactate synthase I/III small subunit: KOX_06425, ilvH (KOX_10870); acetolactate synthase II small subunit: ilvM (KOX_07450).
2. (S)-2-Acetolactate <=> 3-Hydroxy-3-methyl-2-oxobutanoic acid (R05071, EC 1.1.1.86). Catalysed by ketol-acid reductoisomerase: KOX_07475.
3. 3-Hydroxy-3-methyl-2-oxobutanoic acid <=> (R)-2,3-Dihydroxy-3-methylbutanoate. (R)-2,3-Dihydroxy-3-methylbutanoate + NADP+ <=> 3-Hydroxy-3-methyl-2-oxobutanoic acid + NADPH + H+ (R04440, EC 1.1.1.86). Catalysed by ketol-acid reductoisomerase: KOX_07475.
Alternative to steps 2-3: (S)-2-Acetolactate => (R)-2,3-Dihydroxy-3-methylbutanoate. (R)-2,3-Dihydroxy-3-methylbutanoate + NADP+ <=> (S)-2-Acetolactate + NADPH + H+ (R04439, EC 1.1.1.86). Catalysed by ketol-acid reductoisomerase: KOX_07475.
4. (R)-2,3-Dihydroxy-3-methylbutanoate <=> 3-Methyl-2-oxobutanoic acid. (R)-2,3-Dihydroxy-3-methylbutanoate <=> 3-Methyl-2-oxobutanoic acid + H2O (R04441, EC 4.2.1.9). Catalysed by dihydroxy-acid dehydratase: KOX_07460.
5. 3-Methyl-2-oxobutanoic acid <=> L-Valine. L-Valine + 2-Oxoglutarate <=> 3-Methyl-2-oxobutanoic acid + L-Glutamate (R01214, EC 2.6.1.42). Catalysed by branched-chain amino acid aminotransferase: KOX_07455, KOX_16520.
6. New starting compound: 2-Oxobutanoate <=> (S)-2-Aceto-2-hydroxybutanoate. Pyruvate + 2-Oxobutanoate <=> (S)-2-Aceto-2-hydroxybutanoate + CO2 (R08648, EC 2.2.1.6). Catalysed by acetolactate synthase I/II/III large subunit: KOX_06430, KOX_07445, KOX_10865, KOX_22370; acetolactate synthase I/III small subunit: KOX_06425, ilvH; acetolactate synthase II small subunit: ilvM.
7. (S)-2-Aceto-2-hydroxybutanoate <=> (R)-3-Hydroxy-3-methyl-2-oxopentanoate (R05069, EC 1.1.1.86). Catalysed by ketol-acid reductoisomerase: KOX_07475.
8. (R)-3-Hydroxy-3-methyl-2-oxopentanoate <=> (R)-2,3-Dihydroxy-3-methylpentanoate. (R)-2,3-Dihydroxy-3-methylpentanoate + NADP+ <=> (R)-3-Hydroxy-3-methyl-2-oxopentanoate + NADPH + H+ (R05068, EC 1.1.1.86). Catalysed by ketol-acid reductoisomerase: KOX_07475.
9. (R)-2,3-Dihydroxy-3-methylpentanoate <=> (S)-3-Methyl-2-oxopentanoic acid. (R)-2,3-Dihydroxy-3-methylpentanoate <=> (S)-3-Methyl-2-oxopentanoic acid + H2O (R05070, EC 4.2.1.9). Catalysed by dihydroxy-acid dehydratase: KOX_07460.
10. (S)-3-Methyl-2-oxopentanoic acid <=> L-Isoleucine. L-Isoleucine + 2-Oxoglutarate <=> (S)-3-Methyl-2-oxopentanoic acid + L-Glutamate (R02199, EC 2.6.1.42). Catalysed by branched-chain amino acid aminotransferase: KOX_07455, KOX_16520.

## Histidine biosynthesis, PRPP => histidine (module M00026, complete in this genome)
1. 5-Phospho-alpha-D-ribose 1-diphosphate <=> 1-(5-Phospho-D-ribosyl)-ATP. 1-(5-Phospho-D-ribosyl)-ATP + Diphosphate <=> ATP + 5-Phospho-alpha-D-ribose 1-diphosphate (R01071, EC 2.4.2.17). Catalysed by ATP phosphoribosyltransferase: hisG (KOX_25030).
2. 1-(5-Phospho-D-ribosyl)-ATP <=> Phosphoribosyl-AMP. 1-(5-Phospho-D-ribosyl)-ATP + H2O <=> Phosphoribosyl-AMP + Diphosphate (R04035, EC 3.6.1.31). Catalysed by phosphoribosyl-AMP cyclohydrolase / phosphoribosyl-ATP pyrophosphohydrolase: KOX_25065.
3. Phosphoribosyl-AMP <=> 5-(5-Phospho-D-ribosylaminoformimino)-1-(5-phosphoribosyl)-imidazole-4-carboxamide. Phosphoribosyl-AMP + H2O <=> 5-(5-Phospho-D-ribosylaminoformimino)-1-(5-phosphoribosyl)-imidazole-4-carboxamide (R04037, EC 3.5.4.19). Catalysed by phosphoribosyl-AMP cyclohydrolase / phosphoribosyl-ATP pyrophosphohydrolase: KOX_25065.
4. 5-(5-Phospho-D-ribosylaminoformimino)-1-(5-phosphoribosyl)-imidazole-4-carboxamide <=> N-(5'-Phospho-D-1'-ribulosylformimino)-5-amino-1-(5''-phospho-D-ribosyl)-4-imidazolecarboxamide (R04640, EC 5.3.1.16). Catalysed by phosphoribosylformimino-5-aminoimidazole carboxamide ribotide isomerase: KOX_25055.
5. N-(5'-Phospho-D-1'-ribulosylformimino)-5-amino-1-(5''-phospho-D-ribosyl)-4-imidazolecarboxamide <=> D-erythro-1-(Imidazol-4-yl)glycerol 3-phosphate. N-(5'-Phospho-D-1'-ribulosylformimino)-5-amino-1-(5''-phospho-D-ribosyl)-4-imidazolecarboxamide + L-Glutamine <=> D-erythro-1-(Imidazol-4-yl)glycerol 3-phosphate + 1-(5'-Phosphoribosyl)-5-amino-4-imidazolecarboxamide + L-Glutamate (R04558, EC 4.3.2.10). Catalysed by imidazole glycerol-phosphate synthase subunit HisF: KOX_25060; imidazole glycerol-phosphate synthase subunit HisH: hisH (KOX_25050).
6. D-erythro-1-(Imidazol-4-yl)glycerol 3-phosphate <=> 3-(Imidazol-4-yl)-2-oxopropyl phosphate. D-erythro-1-(Imidazol-4-yl)glycerol 3-phosphate <=> 3-(Imidazol-4-yl)-2-oxopropyl phosphate + H2O (R03457, EC 4.2.1.19). Catalysed by imidazoleglycerol-phosphate dehydratase / histidinol-phosphatase: KOX_25045.
7. 3-(Imidazol-4-yl)-2-oxopropyl phosphate <=> L-Histidinol phosphate. L-Histidinol phosphate + 2-Oxoglutarate <=> 3-(Imidazol-4-yl)-2-oxopropyl phosphate + L-Glutamate (R03243, EC 2.6.1.9). Catalysed by histidinol-phosphate aminotransferase: KOX_25040.
8. L-Histidinol phosphate <=> L-Histidinol. L-Histidinol phosphate + H2O <=> L-Histidinol + Orthophosphate (R03013, EC 3.1.3.15). Catalysed by imidazoleglycerol-phosphate dehydratase / histidinol-phosphatase: KOX_25045.
9. L-Histidinol <=> L-Histidinal. L-Histidinol + NAD+ <=> L-Histidinal + NADH + H+ (R03012, EC 1.1.1.23). Catalysed by histidinol dehydrogenase: hisD (KOX_25035).
10. L-Histidinal <=> L-Histidine. L-Histidinal + H2O + NAD+ <=> L-Histidine + NADH + H+ (R01163, EC 1.1.1.23). Catalysed by histidinol dehydrogenase: hisD.

## Riboflavin biosynthesis, plants and bacteria, GTP => riboflavin/FMN/FAD (module M00125, complete in this genome)
1. GTP <=> 2,5-Diamino-6-(5-phospho-D-ribosylamino)pyrimidin-4(3H)-one. GTP + 4 H2O <=> Formate + 2,5-Diamino-6-(5-phospho-D-ribosylamino)pyrimidin-4(3H)-one + 2 Orthophosphate (R00425, EC 3.5.4.25). Catalysed by GTP cyclohydrolase II: ribA (KOX_18420).
2. 2,5-Diamino-6-(5-phospho-D-ribosylamino)pyrimidin-4(3H)-one <=> 5-Amino-6-(5'-phosphoribosylamino)uracil. 2,5-Diamino-6-(5-phospho-D-ribosylamino)pyrimidin-4(3H)-one + H2O <=> 5-Amino-6-(5'-phosphoribosylamino)uracil + Ammonia (R03459, EC 3.5.4.26). Catalysed by diaminohydroxyphosphoribosylaminopyrimidine deaminase / 5-amino-6-(5-phosphoribosylamino)uracil reductase: ribD (KOX_12575).
3. 5-Amino-6-(5'-phosphoribosylamino)uracil <=> 5-Amino-6-(5'-phospho-D-ribitylamino)uracil. 5-Amino-6-(5'-phospho-D-ribitylamino)uracil + NADP+ <=> 5-Amino-6-(5'-phosphoribosylamino)uracil + NADPH + H+ (R03458, EC 1.1.1.193). Catalysed by diaminohydroxyphosphoribosylaminopyrimidine deaminase / 5-amino-6-(5-phosphoribosylamino)uracil reductase: ribD.
4. 5-Amino-6-(5'-phospho-D-ribitylamino)uracil <=> 5-Amino-6-(1-D-ribitylamino)uracil. 5-Amino-6-(5'-phospho-D-ribitylamino)uracil + H2O <=> 5-Amino-6-(1-D-ribitylamino)uracil + Orthophosphate (R07280, EC 3.1.3.104). Catalysed by FMN hydrolase / 5-amino-6-(5-phospho-D-ribitylamino)uracil phosphatase: KOX_15600; FMN hydrolase / 5-amino-6-(5-phospho-D-ribitylamino)uracil phosphatase: KOX_07680.
5. New starting compound: D-Ribulose 5-phosphate <=> L-3,4-Dihydroxybutan-2-one 4-phosphate. D-Ribulose 5-phosphate <=> L-3,4-Dihydroxybutan-2-one 4-phosphate + Formate (R07281, EC 4.1.99.12). Catalysed by 3,4-dihydroxy 2-butanone 4-phosphate synthase: ribB (KOX_03025).
6. 5-Amino-6-(1-D-ribitylamino)uracil + L-3,4-Dihydroxybutan-2-one 4-phosphate <=> 6,7-Dimethyl-8-(D-ribityl)lumazine. 5-Amino-6-(1-D-ribitylamino)uracil + L-3,4-Dihydroxybutan-2-one 4-phosphate <=> 6,7-Dimethyl-8-(D-ribityl)lumazine + 2 H2O + Orthophosphate (R04457, EC 2.5.1.78). Catalysed by 6,7-dimethyl-8-ribityllumazine synthase: ribH (KOX_12580).
7. 6,7-Dimethyl-8-(D-ribityl)lumazine <=> Riboflavin. 2 6,7-Dimethyl-8-(D-ribityl)lumazine <=> Riboflavin + 5-Amino-6-(1-D-ribitylamino)uracil (R00066, EC 2.5.1.9). Catalysed by riboflavin synthase: KOX_22155.
8. Riboflavin <=> FMN. ATP + Riboflavin <=> ADP + FMN (R00549, EC 2.7.1.26). Catalysed by riboflavin kinase / FMN adenylyltransferase: KOX_10525.
9. FMN <=> FAD. ATP + FMN <=> Diphosphate + FAD (R00161, EC 2.7.7.2). Catalysed by riboflavin kinase / FMN adenylyltransferase: KOX_10525.

## Menaquinone biosynthesis, chorismate (+ polyprenyl-PP) => menaquinol (module M00116, complete in this genome)
1. Chorismate <=> Isochorismate (R01717, EC 5.4.4.2). Catalysed by isochorismate synthase: KOX_13950; menaquinone-specific isochorismate synthase: KOX_26285.
2. Isochorismate <=> 2-Succinyl-5-enolpyruvyl-6-hydroxy-3-cyclohexene-1-carboxylate. Isochorismate + 2-Oxoglutarate <=> 2-Succinyl-5-enolpyruvyl-6-hydroxy-3-cyclohexene-1-carboxylate + CO2 (R08165, EC 2.2.1.9). Catalysed by 2-succinyl-5-enolpyruvyl-6-hydroxy-3-cyclohexene-1-carboxylate synthase: KOX_26280.
3. 2-Succinyl-5-enolpyruvyl-6-hydroxy-3-cyclohexene-1-carboxylate <=> (1R,6R)-6-Hydroxy-2-succinylcyclohexa-2,4-diene-1-carboxylate. 2-Succinyl-5-enolpyruvyl-6-hydroxy-3-cyclohexene-1-carboxylate <=> (1R,6R)-6-Hydroxy-2-succinylcyclohexa-2,4-diene-1-carboxylate + Pyruvate (R08166, EC 4.2.99.20). Catalysed by 2-succinyl-6-hydroxy-2,4-cyclohexadiene-1-carboxylate synthase: KOX_26275.
4. (1R,6R)-6-Hydroxy-2-succinylcyclohexa-2,4-diene-1-carboxylate <=> 2-Succinylbenzoate. 2-Succinylbenzoate + H2O <=> (1R,6R)-6-Hydroxy-2-succinylcyclohexa-2,4-diene-1-carboxylate (R04031, EC 4.2.1.113). Catalysed by o-succinylbenzoate synthase: KOX_26265.
5. 2-Succinylbenzoate <=> 2-Succinylbenzoyl-CoA. ATP + 2-Succinylbenzoate + CoA <=> AMP + Diphosphate + 2-Succinylbenzoyl-CoA (R04030, EC 6.2.1.26). Catalysed by o-succinylbenzoate---CoA ligase: KOX_26260.
6. 2-Succinylbenzoyl-CoA <=> 1,4-Dihydroxy-2-naphthoyl-CoA. 2-Succinylbenzoyl-CoA <=> 1,4-Dihydroxy-2-naphthoyl-CoA + H2O (R07263, EC 4.1.3.36). Catalysed by naphthoate synthase: KOX_26270.
7. 1,4-Dihydroxy-2-naphthoyl-CoA <=> 1,4-Dihydroxy-2-naphthoate. 1,4-Dihydroxy-2-naphthoyl-CoA + H2O <=> 1,4-Dihydroxy-2-naphthoate + CoA (R07262, EC 3.1.2.28). Catalysed by 1,4-dihydroxy-2-naphthoyl-CoA hydrolase: KOX_22835.
8. 1,4-Dihydroxy-2-naphthoate + all-trans-Polyprenyl diphosphate <=> Demethylmenaquinol. all-trans-Polyprenyl diphosphate + 1,4-Dihydroxy-2-naphthoate <=> Demethylmenaquinol + Diphosphate + CO2 (R10757, EC 2.5.1.74). Catalysed by 1,4-dihydroxy-2-naphthoate polyprenyltransferase: KOX_07270.
9. Demethylmenaquinol <=> Menaquinol. Demethylmenaquinol + S-Adenosyl-L-methionine <=> Menaquinol + S-Adenosyl-L-homocysteine (R09736, EC 2.1.1.163). Catalysed by demethylmenaquinone methyltransferase / 2-methoxy-6-polyprenyl-1,4-benzoquinol methylase: ubiE (KOX_07775).

## Ubiquinone biosynthesis, prokaryotes, chorismate (+ polyprenyl-PP) => ubiquinol (module M00117, complete in this genome)
1. Chorismate <=> 4-Hydroxybenzoate. 4-Hydroxybenzoate + Pyruvate <=> Chorismate (R01302, EC 4.1.3.40). Catalysed by chorismate lyase: KOX_08240.
2. 4-Hydroxybenzoate + all-trans-Polyprenyl diphosphate <=> 4-Hydroxy-3-polyprenylbenzoate. all-trans-Polyprenyl diphosphate + 4-Hydroxybenzoate <=> 4-Hydroxy-3-polyprenylbenzoate + Diphosphate (R05000, EC 2.5.1.39). Catalysed by 4-hydroxybenzoate polyprenyltransferase: ubiA (KOX_08245).
3. 4-Hydroxy-3-polyprenylbenzoate <=> 2-Polyprenylphenol. 2-Polyprenylphenol + CO2 <=> 4-Hydroxy-3-polyprenylbenzoate (R04985, EC 4.1.1.98). Catalysed by 4-hydroxy-3-polyprenylbenzoate decarboxylase: KOX_07815; flavin prenyltransferase: KOX_01005, KOX_02355, KOX_26545.
4. 2-Polyprenylphenol <=> 2-Polyprenyl-6-hydroxyphenol. 2-Polyprenylphenol + NADPH + H+ + Oxygen <=> 2-Polyprenyl-6-hydroxyphenol + NADP+ + H2O (R08768, EC 1.14.13.240). Catalysed by 2-polyprenylphenol 6-hydroxylase: KOX_02495.
5. 2-Polyprenyl-6-hydroxyphenol <=> 2-Polyprenyl-6-methoxyphenol. 2-Polyprenyl-6-hydroxyphenol + S-Adenosyl-L-methionine <=> 2-Polyprenyl-6-methoxyphenol + S-Adenosyl-L-homocysteine (R08769, EC 2.1.1.222). Catalysed by 2-polyprenyl-6-hydroxyphenyl methylase / 3-demethylubiquinone-9 3-methyltransferase: KOX_26130.
6. 2-Polyprenyl-6-methoxyphenol <=> 2-Methoxy-6-all-trans-polyprenyl-1,4-benzoquinol. 2-Polyprenyl-6-methoxyphenol + Oxygen <=> 2-Methoxy-6-all-trans-polyprenyl-1,4-benzoquinol + H2O (R12658, EC 1.14.13.-). Catalysed by 2-octaprenyl-6-methoxyphenol hydroxylase: KOX_02500.
7. 2-Methoxy-6-all-trans-polyprenyl-1,4-benzoquinol <=> 5-Methoxy-2-methyl-3-(all-trans-polyprenyl)benzene-1,4-diol. S-Adenosyl-L-methionine + 2-Methoxy-6-all-trans-polyprenyl-1,4-benzoquinol <=> S-Adenosyl-L-homocysteine + 5-Methoxy-2-methyl-3-(all-trans-polyprenyl)benzene-1,4-diol (R09737, EC 2.1.1.201). Catalysed by demethylmenaquinone methyltransferase / 2-methoxy-6-polyprenyl-1,4-benzoquinol methylase: ubiE.
8. 5-Methoxy-2-methyl-3-(all-trans-polyprenyl)benzene-1,4-diol <=> 3-Demethylubiquinol. 5-Methoxy-2-methyl-3-(all-trans-polyprenyl)benzene-1,4-diol + Reduced acceptor + Oxygen <=> 3-Demethylubiquinol + Acceptor + H2O (R12067, EC 1.14.99.60). Catalysed by 3-demethoxyubiquinol 3-hydroxylase: ubiF (KOX_14330).
9. 3-Demethylubiquinol <=> Ubiquinol. S-Adenosyl-L-methionine + 3-Demethylubiquinol <=> S-Adenosyl-L-homocysteine + Ubiquinol (R12657, EC 2.1.1.64). Catalysed by 2-polyprenyl-6-hydroxyphenyl methylase / 3-demethylubiquinone-9 3-methyltransferase: KOX_26130.

## C5 isoprenoid biosynthesis, non-mevalonate pathway (module M00096, complete in this genome)
1. D-Glyceraldehyde 3-phosphate + Pyruvate <=> 1-Deoxy-D-xylulose 5-phosphate. Pyruvate + D-Glyceraldehyde 3-phosphate <=> 1-Deoxy-D-xylulose 5-phosphate + CO2 (R05636, EC 2.2.1.7). Catalysed by 1-deoxy-D-xylulose-5-phosphate synthase: KOX_12605.
2. 1-Deoxy-D-xylulose 5-phosphate <=> 2-C-Methyl-D-erythritol 4-phosphate. 2-C-Methyl-D-erythritol 4-phosphate + NADP+ <=> 1-Deoxy-D-xylulose 5-phosphate + NADPH + H+ (R05688, EC 1.1.1.267). Catalysed by 1-deoxy-D-xylulose-5-phosphate reductoisomerase: KOX_11465.
3. 2-C-Methyl-D-erythritol 4-phosphate <=> 4-(Cytidine 5'-diphospho)-2-C-methyl-D-erythritol. 2-C-Methyl-D-erythritol 4-phosphate + CTP <=> 4-(Cytidine 5'-diphospho)-2-C-methyl-D-erythritol + Diphosphate (R05633, EC 2.7.7.60). Catalysed by 2-C-methyl-D-erythritol 4-phosphate cytidylyltransferase: ispD (KOX_01060).
4. 4-(Cytidine 5'-diphospho)-2-C-methyl-D-erythritol <=> 2-Phospho-4-(cytidine 5'-diphospho)-2-C-methyl-D-erythritol. 4-(Cytidine 5'-diphospho)-2-C-methyl-D-erythritol + ATP <=> 2-Phospho-4-(cytidine 5'-diphospho)-2-C-methyl-D-erythritol + ADP (R05634, EC 2.7.1.148). Catalysed by 4-diphosphocytidyl-2-C-methyl-D-erythritol kinase: ipk (KOX_23200).
5. 2-Phospho-4-(cytidine 5'-diphospho)-2-C-methyl-D-erythritol <=> 2-C-Methyl-D-erythritol 2,4-cyclodiphosphate. 2-Phospho-4-(cytidine 5'-diphospho)-2-C-methyl-D-erythritol <=> 2-C-Methyl-D-erythritol 2,4-cyclodiphosphate + CMP (R05637, EC 4.6.1.12). Catalysed by 2-C-methyl-D-erythritol 2,4-cyclodiphosphate synthase: ispF (KOX_01055).
6. 2-C-Methyl-D-erythritol 2,4-cyclodiphosphate <=> 1-Hydroxy-2-methyl-2-butenyl 4-diphosphate. 2-C-Methyl-D-erythritol 2,4-cyclodiphosphate + 2 Reduced ferredoxin <=> 1-Hydroxy-2-methyl-2-butenyl 4-diphosphate + H2O + 2 Oxidized ferredoxin (R08689, EC 1.17.7.1). Catalysed by (E)-4-hydroxy-3-methylbut-2-enyl-diphosphate synthase: ispG (KOX_27275). Alternatively: 1-Hydroxy-2-methyl-2-butenyl 4-diphosphate + H2O + Oxidized flavodoxin <=> 2-C-Methyl-D-erythritol 2,4-cyclodiphosphate + Reduced flavodoxin (R10859, EC 1.17.7.3). Catalysed by (E)-4-hydroxy-3-methylbut-2-enyl-diphosphate synthase: ispG.
7. 1-Hydroxy-2-methyl-2-butenyl 4-diphosphate <=> Isopentenyl diphosphate. 1-Hydroxy-2-methyl-2-butenyl 4-diphosphate + 2 Reduced ferredoxin + 2 H+ <=> Isopentenyl diphosphate + 2 Oxidized ferredoxin + H2O (R05884, EC 1.17.7.4). Catalysed by 4-hydroxy-3-methylbut-2-en-1-yl diphosphate reductase: ispH (KOX_10545).
8. Isopentenyl diphosphate <=> Dimethylallyl diphosphate (R01123, EC 5.3.3.2). Catalysed by isopentenyl-diphosphate Delta-isomerase: KOX_02365.

## Siroheme biosynthesis, glutamyl-tRNA => siroheme (module M00846, complete in this genome)
1. L-Glutamyl-tRNA(Glu) <=> (S)-4-Amino-5-oxopentanoate. Reaction R04109 (hemA), as in step 2 of module M00121.
2. (S)-4-Amino-5-oxopentanoate <=> 5-Aminolevulinate. Reaction R02272 (KOX_11370), as in step 3 of module M00121.
3. 5-Aminolevulinate <=> Porphobilinogen. Reaction R00036 (KOX_12315), as in step 4 of module M00121.
4. Porphobilinogen <=> Hydroxymethylbilane. Reaction R00084 (hemC), as in step 5 of module M00121.
5. Hydroxymethylbilane <=> Uroporphyrinogen III. Reaction R03165 (hemD), as in step 6 of module M00121.
6. Uroporphyrinogen III <=> Precorrin 2. 2 S-Adenosyl-L-methionine + Uroporphyrinogen III <=> 2 S-Adenosyl-L-homocysteine + Precorrin 2 (R03194, EC 2.1.1.107). Catalysed by uroporphyrin-III C-methyltransferase / precorrin-2 dehydrogenase / sirohydrochlorin ferrochelatase: KOX_01090, cysG (KOX_04575); uroporphyrin-III C-methyltransferase: KOX_07615.
7. Precorrin 2 <=> Sirohydrochlorin. Precorrin 2 + NAD+ <=> Sirohydrochlorin + NADH + H+ (R03947, EC 1.3.1.76). Catalysed by uroporphyrin-III C-methyltransferase / precorrin-2 dehydrogenase / sirohydrochlorin ferrochelatase: KOX_01090, cysG.
8. Sirohydrochlorin <=> Siroheme. Siroheme + 2 H+ <=> Fe2+ + Sirohydrochlorin (R02864, EC 4.99.1.4). Catalysed by uroporphyrin-III C-methyltransferase / precorrin-2 dehydrogenase / sirohydrochlorin ferrochelatase: KOX_01090, cysG.

## Ubiquinone biosynthesis, O2-independent, prokaryotes, chorismate (+ polyprenyl-PP) => ubiquinol (module M00989, complete in this genome)
1. Chorismate <=> 4-Hydroxybenzoate. Reaction R01302 (KOX_08240), as in step 1 of module M00117.
2. 4-Hydroxybenzoate + all-trans-Polyprenyl diphosphate <=> 4-Hydroxy-3-polyprenylbenzoate. Reaction R05000 (ubiA), as in step 2 of module M00117.
3. 4-Hydroxy-3-polyprenylbenzoate <=> 2-Polyprenylphenol. Reaction R04985 (KOX_07815, KOX_01005, KOX_02355, KOX_26545), as in step 3 of module M00117.
4. 2-Polyprenylphenol <=> 2-Polyprenyl-6-hydroxyphenol. 2-Polyprenylphenol + Prephenate + Acceptor <=> 2-Polyprenyl-6-hydroxyphenol + Phenylpyruvate + CO2 + Reduced acceptor (R13439, EC 1.97.1.15). Catalysed by 2-(all-trans-polyprenyl)phenol 6-hydroxylase (prephenate) UbiU: KOX_03610; 2-(all-trans-polyprenyl)phenol 6-hydroxylase (prephenate) UbiV: KOX_03615.
5. 2-Polyprenyl-6-hydroxyphenol <=> 2-Polyprenyl-6-methoxyphenol. Reaction R08769 (KOX_26130), as in step 5 of module M00117.
6. 2-Polyprenyl-6-methoxyphenol <=> 2-Methoxy-6-all-trans-polyprenyl-1,4-benzoquinol. 2-Polyprenyl-6-methoxyphenol + Prephenate + Acceptor <=> 2-Methoxy-6-all-trans-polyprenyl-1,4-benzoquinol + Phenylpyruvate + CO2 + Reduced acceptor (R13440, EC 1.97.1.15). Catalysed by 2-(all-trans-polyprenyl)phenol 6-hydroxylase (prephenate) UbiU: KOX_03610; 2-(all-trans-polyprenyl)phenol 6-hydroxylase (prephenate) UbiV: KOX_03615.
7. 2-Methoxy-6-all-trans-polyprenyl-1,4-benzoquinol <=> 5-Methoxy-2-methyl-3-(all-trans-polyprenyl)benzene-1,4-diol. Reaction R09737 (ubiE), as in step 7 of module M00117.
8. 5-Methoxy-2-methyl-3-(all-trans-polyprenyl)benzene-1,4-diol <=> 3-Demethylubiquinol. 5-Methoxy-2-methyl-3-(all-trans-polyprenyl)benzene-1,4-diol + Prephenate + Acceptor <=> 3-Demethylubiquinol + Phenylpyruvate + CO2 + Reduced acceptor (R13441, EC 1.97.1.15). Catalysed by 2-(all-trans-polyprenyl)phenol 6-hydroxylase (prephenate) UbiU: KOX_03610; 2-(all-trans-polyprenyl)phenol 6-hydroxylase (prephenate) UbiV: KOX_03615.
9. 3-Demethylubiquinol <=> Ubiquinol. Reaction R12657 (KOX_26130), as in step 9 of module M00117.

## Shikimate pathway, phosphoenolpyruvate + erythrose-4P => chorismate (module M00022, complete in this genome)
1. Phosphoenolpyruvate + D-Erythrose 4-phosphate <=> 2-Dehydro-3-deoxy-D-arabino-heptonate 7-phosphate. Phosphoenolpyruvate + D-Erythrose 4-phosphate + H2O <=> 2-Dehydro-3-deoxy-D-arabino-heptonate 7-phosphate + Orthophosphate (R01826, EC 2.5.1.54). Catalysed by 3-deoxy-7-phosphoheptulonate synthase: KOX_00045, KOX_14760, KOX_22860.
2. 2-Dehydro-3-deoxy-D-arabino-heptonate 7-phosphate <=> 3-Dehydroquinate. 2-Dehydro-3-deoxy-D-arabino-heptonate 7-phosphate <=> 3-Dehydroquinate + Orthophosphate (R03083, EC 4.2.3.4). Catalysed by 3-dehydroquinate synthase: aroB (KOX_04605).
3. 3-Dehydroquinate <=> 3-Dehydroshikimate. 3-Dehydroquinate <=> 3-Dehydroshikimate + H2O (R03084, EC 4.2.1.10). Catalysed by 3-dehydroquinate dehydratase I: KOX_10820.
4. 3-Dehydroshikimate <=> Shikimate. Shikimate + NADP+ <=> 3-Dehydroshikimate + NADPH + H+ (R02413, EC 1.1.1.25). Catalysed by shikimate dehydrogenase: aroE (KOX_04180), KOX_08090.
5. Shikimate <=> Shikimate 3-phosphate. ATP + Shikimate <=> ADP + Shikimate 3-phosphate (R02412, EC 2.7.1.71). Catalysed by shikimate kinase: aroK (KOX_04610), KOX_06185, aroL (KOX_12410).
6. Shikimate 3-phosphate <=> 5-O-(1-Carboxyvinyl)-3-phosphoshikimate. Phosphoenolpyruvate + Shikimate 3-phosphate <=> Orthophosphate + 5-O-(1-Carboxyvinyl)-3-phosphoshikimate (R03460, EC 2.5.1.19). Catalysed by 3-phosphoshikimate 1-carboxyvinyltransferase: KOX_16000.
7. 5-O-(1-Carboxyvinyl)-3-phosphoshikimate <=> Chorismate. 5-O-(1-Carboxyvinyl)-3-phosphoshikimate <=> Chorismate + Orthophosphate (R01714, EC 4.2.3.5). Catalysed by chorismate synthase: KOX_26635.

## Tryptophan biosynthesis, chorismate => tryptophan (module M00023, complete in this genome)
1. Chorismate <=> Anthranilate. Chorismate + Ammonia <=> Anthranilate + Pyruvate + H2O (R00985, EC 4.1.3.27). Catalysed by anthranilate synthase component I: KOX_18345; anthranilate synthase/phosphoribosyltransferase: KOX_18340. Alternatively: Chorismate + L-Glutamine <=> Anthranilate + Pyruvate + L-Glutamate (R00986, EC 4.1.3.27). Catalysed by anthranilate synthase component I: KOX_18345; anthranilate synthase/phosphoribosyltransferase: KOX_18340.
2. Anthranilate <=> N-(5-Phospho-D-ribosyl)anthranilate. N-(5-Phospho-D-ribosyl)anthranilate + Diphosphate <=> Anthranilate + 5-Phospho-alpha-D-ribose 1-diphosphate (R01073, EC 2.4.2.18). Catalysed by anthranilate synthase/phosphoribosyltransferase: KOX_18340.
3. N-(5-Phospho-D-ribosyl)anthranilate <=> 1-(2-Carboxyphenylamino)-1-deoxy-D-ribulose 5-phosphate (R03509, EC 5.3.1.24). Catalysed by indole-3-glycerol phosphate synthase / phosphoribosylanthranilate isomerase: KOX_18335.
4. 1-(2-Carboxyphenylamino)-1-deoxy-D-ribulose 5-phosphate <=> Indoleglycerol phosphate. 1-(2-Carboxyphenylamino)-1-deoxy-D-ribulose 5-phosphate <=> Indoleglycerol phosphate + CO2 + H2O (R03508, EC 4.1.1.48). Catalysed by indole-3-glycerol phosphate synthase / phosphoribosylanthranilate isomerase: KOX_18335.
5. Indoleglycerol phosphate <=> L-Tryptophan. L-Serine + Indoleglycerol phosphate <=> L-Tryptophan + D-Glyceraldehyde 3-phosphate + H2O (R02722, EC 4.2.1.20). Catalysed by tryptophan synthase alpha chain: trpA (KOX_18325); tryptophan synthase beta chain: KOX_18330.

## Glyoxylate cycle (module M00012, complete in this genome)
1. Acetyl-CoA + Oxaloacetate <=> Citrate. Citrate + CoA <=> Acetyl-CoA + H2O + Oxaloacetate (R00351, EC 2.3.3.1). Catalysed by citrate synthase: gltA (KOX_14565), KOX_25260.
2. Citrate <=> cis-Aconitate. Citrate <=> cis-Aconitate + H2O (R01325, EC 4.2.1.3). Catalysed by aconitate hydratase: KOX_10580, KOX_18415; aconitate hydratase 2 / 2-methylisocitrate dehydratase: KOX_11075, KOX_16605.
3. cis-Aconitate <=> Isocitrate. Isocitrate <=> cis-Aconitate + H2O (R01900, EC 4.2.1.3). Catalysed by aconitate hydratase: KOX_10580, KOX_18415; aconitate hydratase 2 / 2-methylisocitrate dehydratase: KOX_11075, KOX_16605.
4. Isocitrate <=> Glyoxylate. Isocitrate <=> Succinate + Glyoxylate (R00479, EC 4.1.3.1). Catalysed by isocitrate/methylisocitrate lyase: KOX_08045.
5. Acetyl-CoA + Glyoxylate <=> (S)-Malate. (S)-Malate + CoA <=> Acetyl-CoA + H2O + Glyoxylate (R00472, EC 2.3.3.9). Catalysed by malate synthase: KOX_08040.
6. (S)-Malate <=> Oxaloacetate. (S)-Malate + NAD+ <=> Oxaloacetate + NADH + H+ (R00342, EC 1.1.1.37). Catalysed by malate dehydrogenase: KOX_04000.

## Threonine biosynthesis, aspartate => homoserine => threonine (module M00018, complete in this genome)
1. L-Aspartate <=> 4-Phospho-L-aspartate. ATP + L-Aspartate <=> ADP + 4-Phospho-L-aspartate (R00480, EC 2.7.2.4). Catalysed by aspartate kinase: KOX_08160; bifunctional aspartokinase / homoserine dehydrogenase 1: thrA (KOX_10410); bifunctional aspartokinase / homoserine dehydrogenase 2: metL (KOX_07315).
2. 4-Phospho-L-aspartate <=> L-Aspartate 4-semialdehyde. L-Aspartate 4-semialdehyde + Orthophosphate + NADP+ <=> 4-Phospho-L-aspartate + NADPH + H+ (R02291, EC 1.2.1.11). Catalysed by aspartate-semialdehyde dehydrogenase: KOX_04740, KOX_19260.
3. L-Aspartate 4-semialdehyde <=> L-Homoserine. L-Homoserine + NAD+ <=> L-Aspartate 4-semialdehyde + NADH + H+ (R01773, EC 1.1.1.3). Catalysed by bifunctional aspartokinase / homoserine dehydrogenase 1: thrA; bifunctional aspartokinase / homoserine dehydrogenase 2: metL. Alternatively: L-Homoserine + NADP+ <=> L-Aspartate 4-semialdehyde + NADPH + H+ (R01775, EC 1.1.1.3). Catalysed by bifunctional aspartokinase / homoserine dehydrogenase 1: thrA; bifunctional aspartokinase / homoserine dehydrogenase 2: metL.
4. L-Homoserine <=> O-Phospho-L-homoserine. ATP + L-Homoserine <=> ADP + O-Phospho-L-homoserine (R01771, EC 2.7.1.39). Catalysed by homoserine kinase: KOX_10415.
5. O-Phospho-L-homoserine <=> L-Threonine. O-Phospho-L-homoserine + H2O <=> L-Threonine + Orthophosphate (R01466, EC 4.2.3.1). Catalysed by threonine synthase: KOX_10420.

## Trehalose biosynthesis, D-glucose-1P => trehalose (module M00565, complete in this genome)
1. D-Glucose 1-phosphate <=> ADP-glucose. ATP + D-Glucose 1-phosphate <=> Diphosphate + ADP-glucose (R00948, EC 2.7.7.27). Catalysed by glucose-1-phosphate adenylyltransferase: glgC (KOX_04725).
2. ADP-glucose <=> Amylose. ADP-glucose + Amylose <=> ADP + Amylose (R02421, EC 2.4.1.21). Catalysed by starch synthase: glgA (KOX_04720).
3. Amylose <=> Starch (R02110, EC 2.4.1.18). Catalysed by 1,4-alpha-glucan branching enzyme: KOX_04735.
4. Starch <=> Maltodextrin. Starch + n H2O <=> (n+1) Maltodextrin (R11261, EC 3.2.1.68). Catalysed by isoamylase: KOX_20450.
5. Maltodextrin <=> 1-alpha-D-[(1->4)-alpha-D-Glucosyl](n-1)-alpha-D-glucopyranoside (R01824, EC 5.4.99.15). Catalysed by (1->4)-alpha-D-glucan 1-alpha-D-glucosylmutase: KOX_20445.
6. 1-alpha-D-[(1->4)-alpha-D-Glucosyl](n-1)-alpha-D-glucopyranoside <=> alpha,alpha-Trehalose. 1-alpha-D-[(1->4)-alpha-D-Glucosyl](n-1)-alpha-D-glucopyranoside + H2O <=> alpha,alpha-Trehalose + Maltodextrin (R11256, EC 3.2.1.141). Catalysed by maltooligosyltrehalose trehalohydrolase: KOX_20440.

## Pantothenate biosynthesis, valine/L-aspartate => pantothenate (module M00119, complete in this genome)
1. L-Valine <=> 3-Methyl-2-oxobutanoic acid. Reaction R01214 (KOX_07455, KOX_16520), as in step 5 of module M00019.
2. 3-Methyl-2-oxobutanoic acid <=> 2-Dehydropantoate. 5,10-Methylenetetrahydrofolate + 3-Methyl-2-oxobutanoic acid + H2O <=> Tetrahydrofolate + 2-Dehydropantoate (R01226, EC 2.1.2.11). Catalysed by 3-methyl-2-oxobutanoate hydroxymethyltransferase: panB (KOX_11215).
3. 2-Dehydropantoate <=> (R)-Pantoate. (R)-Pantoate + NADP+ <=> 2-Dehydropantoate + NADPH + H+ (R02472, EC 1.1.1.169). Catalysed by 2-dehydropantoate 2-reductase: KOX_12630, KOX_20880.
4. New starting compound: L-Aspartate <=> beta-Alanine. L-Aspartate <=> beta-Alanine + CO2 (R00489, EC 4.1.1.11). Catalysed by aspartate 1-decarboxylase: KOX_11205.
